Path2Models BMID000000142381: Biotin metabolism
Organism: Rhizobium tropici CIAT 899
10 reactions and 23 genes.
The model assigns no subsystems; reactions are grouped by the KEGG pathway of their KEGG reaction, so a group may be only a fragment of its pathway. Arrows are two-way because the pipeline did not curate directions.

1. Biotinyl-5'-AMP:apo-[carboxylase] ligase (AMP-forming), EC 6.3.4.10, 6.3.4.11, 6.3.4.15, 6.3.4.9
   H(+) + AMP + Holo-[carboxylase] ⇌ biotinyl-5'-AMP + Apo-[carboxylase]  (intracellular)
   Genes: RTCIAT899_CH06960

2. biotin:CoA ligase (AMP-forming), EC 6.2.1.11, 6.3.4.10, 6.3.4.11, 6.3.4.15, 6.3.4.9
   H(+) + ATP + biotin ⇌ diphosphate(3-) + biotinyl-5'-AMP  (intracellular)
   Genes: RTCIAT899_CH06960

3. 3-hydroxyglutaryl-[acp]-methyl-ester:NADP+ oxidoreductase, EC 1.1.1.100
   H(+) + NADPH + 3-Ketoglutaryl-[acp] methyl ester ⇌ NADP(+) + 3-Hydroxyglutaryl-[acp] methyl ester  (intracellular)
   Genes: RTCIAT899_CH05545 or RTCIAT899_CH06125 or RTCIAT899_CH06770 or RTCIAT899_CH11170 or RTCIAT899_CH14310 or RTCIAT899_CH16670 or RTCIAT899_CH18595 or RTCIAT899_PA00060 or RTCIAT899_PC04140 or RTCIAT899_PC06205 or RTCIAT899_PC08800 or RTCIAT899_PC08805

4. 3-hydroxyglutaryl-[acp]-methyl-ester hydro-lyase, EC 4.2.1.59
   H2O + Enoylglutaryl-[acp] methyl ester ⇌ 3-Hydroxyglutaryl-[acp] methyl ester  (intracellular)
   Genes: RTCIAT899_CH08535 or RTCIAT899_CH10540

5. glutaryl-[acp]-methyl-ester:NADP+ oxidoreductase, EC 1.3.1.10
   H(+) + NADPH + Enoylglutaryl-[acp] methyl ester ⇌ NADP(+) + Glutaryl-[acp] methyl ester  (intracellular)
   Genes: RTCIAT899_CH00540 or RTCIAT899_CH04495

6. glutaryl-[acp]-methyl-ester:malonyl-[acyl-carrier protein] C-acyltransferase (decarboxylating), EC 2.3.1.179, 2.3.1.41
   CO(2) + holo-[acyl-carrier protein] + 3-Ketopimeloyl-[acp] methyl ester ⇌ carboxyacetyl-[acyl-carrier protein] + Glutaryl-[acp] methyl ester  (intracellular)
   Genes: RTCIAT899_CH00535 or RTCIAT899_CH06135 or RTCIAT899_CH09030 or RTCIAT899_CH10530 or RTCIAT899_CH10535 or RTCIAT899_PC00895

7. malonyl-[acyl-carrier protein]-methyl-ester:malonyl-[acyl-carrier protein] C-acyltransferase, EC 2.3.1.179, 2.3.1.41
   CO(2) + holo-[acyl-carrier protein] + 3-Ketoglutaryl-[acp] methyl ester ⇌ carboxyacetyl-[acyl-carrier protein] + Malonyl-[acp] methyl ester  (intracellular)
   Genes: RTCIAT899_CH00535 or RTCIAT899_CH06135 or RTCIAT899_CH09030 or RTCIAT899_CH10530 or RTCIAT899_CH10535 or RTCIAT899_PC00895

8. 3-hydroxypimeloyl-[acp]-methyl-ester:NADP+ oxidoreductase, EC 1.1.1.100
   H(+) + NADPH + 3-Ketopimeloyl-[acp] methyl ester ⇌ NADP(+) + 3-Hydroxypimeloyl-[acp] methyl ester  (intracellular)
   Genes: RTCIAT899_CH05545 or RTCIAT899_CH06125 or RTCIAT899_CH06770 or RTCIAT899_CH11170 or RTCIAT899_CH14310 or RTCIAT899_CH16670 or RTCIAT899_CH18595 or RTCIAT899_PA00060 or RTCIAT899_PC04140 or RTCIAT899_PC06205 or RTCIAT899_PC08800 or RTCIAT899_PC08805

9. 3-hydroxypimeloyl-[acp]-methyl-ester hydro-lyase, EC 4.2.1.59
   H2O + Enoylpimeloyl-[acp] methyl ester ⇌ 3-Hydroxypimeloyl-[acp] methyl ester  (intracellular)
   Genes: RTCIAT899_CH08535 or RTCIAT899_CH10540

10. pimelyl-[acyl-carrier protein]-methyl-ester:NADP+ oxidoreductase, EC 1.3.1.10
   H(+) + NADPH + Enoylpimeloyl-[acp] methyl ester ⇌ Pimelyl-[acyl-carrier protein] methyl ester + NADP(+)  (intracellular)
   Genes: RTCIAT899_CH00540 or RTCIAT899_CH04495